Cardiolipin Biosynthesis CL(16:0/22:6(4Z,7Z,10Z,13Z,16Z,19Z)/18:2(9Z,12Z)/22:5(4Z,7Z,10Z,13Z,16Z)) (SMP0282528)

Organism: Mus musculus
Category: Metabolite Pathway / Metabolic

Reactions among these elements
1. Dihydroxyacetone phosphate + NADH => Glycerol 3-phosphate + NAD; catalysed by Glycerol-3-phosphate dehydrogenase [NAD(+)], cytoplasmic (Gpd1)
2. LysoPA(16:0/0:0) + Docosahexaenoyl-CoA => PA(16:0/22:6(4Z,7Z,10Z,13Z,16Z,19Z)) + Coenzyme A; catalysed by 1-Acyl-sn-glycerol-3-phosphate acyltransferase epsilon (Agpat5)
3. Cytidine triphosphate + PA(16:0/22:6(4Z,7Z,10Z,13Z,16Z,19Z)) => Pyrophosphate + CDP-DG(16:0/22:6(4Z,7Z,10Z,13Z,16Z,19Z)); catalysed by Phosphatidate cytidylyltransferase 2 (Cds2)
4. CDP-DG(16:0/22:6(4Z,7Z,10Z,13Z,16Z,19Z)) + Glycerol 3-phosphate => PGP(16:0/22:6(4Z,7Z,10Z,13Z,16Z,19Z)) + Cytidine monophosphate; catalysed by CDP-diacylglycerol--glycerol-3-phosphate 3-phosphatidyltransferase, mitochondrial (Pgs1)

Proteins
Glycerol-3-phosphate dehydrogenase [NAD(+)], cytoplasmic (Gpd1, P13707); Glycerol-3-phosphate dehydrogenase [NAD(+)], cytoplasmic (Gpd1, Q5DTS5); 1-Acyl-sn-glycerol-3-phosphate acyltransferase epsilon (Agpat5, Q9D1E8); 1-acyl-sn-glycerol-3-phosphate acyltransferase epsilon (Agpat5, Q8CGN6); Phosphatidate cytidylyltransferase 2 (Cds2, Q99L43); Phosphatidate cytidylyltransferase 2 (Cds2, Q6NSU1); CDP-diacylglycerol--glycerol-3-phosphate 3-phosphatidyltransferase, mitochondrial (Pgs1, Q8BHF7); CDP-diacylglycerol--glycerol-3-phosphate 3-phosphatidyltransferase, mitochondrial (Pgs1, Q8R4R7); Phosphatidylglycerophosphatase and protein-tyrosine phosphatase 1 (Ptpmt1, Q66GT5); Phosphatidylglycerophosphatase and protein-tyrosine phosphatase 1 (Ptpmt1, Q9D622); Glycerol-3-phosphate acyltransferase; Cardiolipin synthase

Genes in the diagram
Gpam, Crls1

Metabolites
CDP-DG(16:0/22:6(4Z,7Z,10Z,13Z,16Z,19Z)); CDP-DG(18:2(9Z,12Z)/22:5(4Z,7Z,10Z,13Z,16Z)); Coenzyme A; Cytidine monophosphate; Cytidine triphosphate; Dihydroxyacetone phosphate; Docosahexaenoyl-CoA; Glycerol 3-phosphate; Hydrogen Ion; LysoPA(16:0/0:0); NAD; NADH; PA(16:0/22:6(4Z,7Z,10Z,13Z,16Z,19Z)); PG(16:0/16:0); PGP(16:0/22:6(4Z,7Z,10Z,13Z,16Z,19Z)); Phosphate; Pyrophosphate; Water

Description
Cardiolipin (CL) is an important component of the inner mitochondrial membrane where it constitutes about 20% of the total lipid composition. It is essential for the optimal function of numerous enzymes that are involved in mitochondrial energy metabolism (Wikipedia). Cardiolipin biosynthesis occurs mainly in the mitochondria, but there also exists an alternative synthesis route for CDP-diacylglycerol that takes place in the endoplasmic reticulum. This second route may supplement this pathway. All membrane-localized enzymes are coloured dark green in the image. First, dihydroxyacetone phosphate (or glycerone phosphate) from glycolysis is used by the cytosolic enzyme glycerol-3-phosphate dehydrogenase [NAD(+)] to synthesize sn-glycerol 3-phosphate. Second, the mitochondrial outer membrane enzyme glycerol-3-phosphate acyltransferase esterifies an acyl-group to the sn-1 position of sn-glycerol 3-phosphate to form 1-acyl-sn-glycerol 3-phosphate (lysophosphatidic acid or LPA). Third, the enzyme 1-acyl-sn-glycerol-3-phosphate acyltransferase converts LPA into phosphatidic acid (PA or 1,2-diacyl-sn-glycerol 3-phosphate) by esterifying an acyl-group to the sn-2 position of the glycerol backbone. PA is then transferred to the inner mitochondrial membrane to continue cardiolipin synthesis. Fourth, magnesium-dependent phosphatidate cytidylyltransferase catalyzes the conversion of PA into CDP-diacylglycerol. Fifth, CDP-diacylglycerol--glycerol-3-phosphate 3-phosphatidyltransferase synthesizes phosphatidylglycerophosphate (PGP). Sixth, phosphatidylglycerophosphatase and protein-tyrosine phosphatase dephosphorylates PGP to form phosphatidylglycerol (PG). Last, cardiolipin synthase catalyzes the synthesis of cardiolipin by transferring a phosphatidyl group from a second CDP-diacylglycerol to PG. It requires a divalent metal cation cofactor.

References
PMID 3027100, PMID 3755721, PMID 3015943, PMID 1721057, PMID 16682971, PMID 16141072